Phosphatidylcholine Biosynthesis PC(14:1(9Z)/18:1(11Z)) (SMP0080464, PW081480)

Organism: Bos taurus
Category: Metabolite Pathway / Metabolic
Propagated by homology from SMP0014251

Summary:
Phosphatidylcholines (PC) are a class of phospholipids that incorporate a phosphocholine headgroup into a diacylglycerol backbone. They are the most abundant phospholipid in eukaryotic cell membranes and has both structural and signalling roles. In eukaryotes, there exist two phosphatidylcholine biosynthesis pathways: the Kennedy pathway and the methylation pathway. The Kennedy pathway begins with the direct phosphorylation of free choline into phosphocholine followed by conversion into CDP-choline and subsequently phosphatidylcholine. It is the major synthesis route in animals. The methylation pathway involves the 3 successive methylations of phosphatidylethanolamine to form phosphatidylcholine. The first reaction of the Kennedy pathway involves the cytosol-localized enzyme choline/ethanolamine kinase catalyzing the conversion of choline into phosphocholine. Second, choline-phosphate cytidylyltransferase, localized to the endoplasmic reticulum membrane, catalyzes the conversion of phosphocholine to CDP-choline. Last, choline/ethanolaminephosphotransferase catalyzes phosphatidylcholine biosynthesis from CDP-choline. It requires either magnesium or manganese ions as cofactors. A parallel Kennedy pathway forms phosphatidylethanolamine from ethanolamine - the only difference being a different enzyme, ethanolamine-phosphate cytidylyltransferase, catalyzing the second step. Phosphatidylethanolamine is also synthesized from phosphatidylserine in the mitochondrial membrane by phosphatidylserine decarboxylase. Phosphatidylethanolamine funnels into the methylation pathway in which phosphatidylethanolamine N-methyltransferase (PEMT) then catalyzes three sequential N-methylation steps to convert phosphatidylethanolamine to phosphatidylcholine. PEMT uses S-adenosyl-L-methionine as a methyl donor.

Reactions:
1. PS(14:1(9Z)/18:1(11Z)) => PE(14:1(9Z)/18:1(11Z)) + Carbon dioxide; enzyme: Phosphatidylserine decarboxylase proenzyme, mitochondrial (PISD)
2. Transport: PE(14:1(9Z)/18:1(11Z)) [Mitochondrial Inner Membrane] => PE(14:1(9Z)/18:1(11Z)) [Mitochondrial membrane]
3. Transport: PE(14:1(9Z)/18:1(11Z)) [Endoplasmic Reticulum Membrane] => PE(14:1(9Z)/18:1(11Z)) [Mitochondrial membrane]
4. PE(14:1(9Z)/18:1(11Z)) + S-Adenosylmethionine => S-Adenosylhomocysteine + PE-NMe(14:1(9Z)/18:1(11Z)); enzyme: Phosphatidylethanolamine N-methyltransferase (PEMT)
5. PE-NMe(14:1(9Z)/18:1(11Z)) + S-Adenosylmethionine => PE-NMe2(14:1(9Z)/18:1(11Z)) + S-Adenosylhomocysteine; enzyme: Phosphatidylethanolamine N-methyltransferase (PEMT); EC 2.1.1.71
6. PE-NMe2(14:1(9Z)/18:1(11Z)) + S-Adenosylmethionine => S-Adenosylhomocysteine + PC(14:1(9Z)/18:1(11Z)); enzyme: Phosphatidylethanolamine N-methyltransferase (PEMT); EC 2.1.1.71
7. Transport: PC(14:1(9Z)/18:1(11Z)) [Endoplasmic Reticulum Membrane] => PC(14:1(9Z)/18:1(11Z)) [Mitochondrial membrane]
8. Ethanolamine + Adenosine triphosphate => Adenosine diphosphate + Hydrogen Ion + O-Phosphoethanolamine; enzyme: Choline kinase alpha (CHKA); EC 2.7.1.82
9. Cytidine triphosphate + O-Phosphoethanolamine => CDP-Ethanolamine + Pyrophosphate; enzyme: Ethanolamine-phosphate cytidylyltransferase (PCYT2); EC 2.7.7.14
10. CDP-Ethanolamine + DG(14:1(9Z)/18:1(11Z)/0:0) => Cytidine monophosphate + PE(14:1(9Z)/18:1(11Z)); enzyme: Ethanolaminephosphotransferase 1 (SELENOI)
11. Choline + Adenosine triphosphate => Adenosine diphosphate + Phosphorylcholine; enzyme: Choline kinase alpha (CHKA)
12. Cytidine triphosphate + Phosphorylcholine => CDP-Choline + Pyrophosphate; enzyme: Ethanolamine-phosphate cytidylyltransferase (PCYT2); EC 2.7.7.15
13. DG(14:1(9Z)/18:1(11Z)/0:0) + CDP-Choline => Cytidine monophosphate + Hydrogen Ion + PC(14:1(9Z)/18:1(11Z)); enzyme: Ethanolaminephosphotransferase 1 (SELENOI)

Proteins:
Phosphatidylethanolamine N-methyltransferase (PEMT, Q7YRH6); Phosphatidylserine decarboxylase proenzyme, mitochondrial (PISD, Q58DH2); Ethanolamine-phosphate cytidylyltransferase (PCYT2, Q5EA75); Choline kinase alpha (CHKA, F1MI39); Ethanolaminephosphotransferase 1 (SELENOI, Q17QM4)

Metabolites:
Adenosine diphosphate; Adenosine triphosphate; CDP-Choline; CDP-Ethanolamine; Carbon dioxide; Choline; Cytidine monophosphate; Cytidine triphosphate; DG(14:1(9Z)/18:1(11Z)/0:0); Ethanolamine; Hydrogen Ion; O-Phosphoethanolamine; PC(14:1(9Z)/18:1(11Z)); PE(14:1(9Z)/18:1(11Z)); PE-NMe(14:1(9Z)/18:1(11Z)); PE-NMe2(14:1(9Z)/18:1(11Z)); PS(14:1(9Z)/18:1(11Z)); Phosphorylcholine; Pyrophosphate; S-Adenosylhomocysteine; S-Adenosylmethionine

References:
PMID 16305752, PMID 19393038, PMID 6859873